A KEGG organism pathway
Organism: Burkholderia sp. MS389 (Prokaryotes > Bacteria > Betaproteobacteria > Burkholderia)
Genes are placed on KEGG's reference pathway by orthology. The organism may not use every step.
Only part of this genome's gene assignments is listed here.

[Reactions]
- UDP-glucose => UDP-glucuronate. UDP-glucose + H2O + 2 NAD+ <=> UDP-glucuronate + 2 NADH + 2 H+ (R00286, EC 1.1.1.22). Catalysed by UDPglucose 6-dehydrogenase: GJG85_05215, GJG85_28490.
- L-Galactose => L-Galactono-1,4-lactone. L-Galactose + NAD+ <=> L-Galactono-1,4-lactone + NADH + H+ (R07675, EC 1.1.1.122). Catalysed by D-threo-aldose 1-dehydrogenase: GJG85_31150, GJG85_32695.
- D-Glucuronolactone <=> D-Glucarate. D-Glucuronolactone + NAD+ + 2 H2O <=> D-Glucarate + NADH + H+ (R02957, EC 1.2.1.3). Catalysed by aldehyde dehydrogenase (NAD+): GJG85_09070, GJG85_12805, GJG85_20205, GJG85_32910.
- D-Glucarate <=> 5-Dehydro-4-deoxy-D-glucarate. D-Glucarate <=> 5-Dehydro-4-deoxy-D-glucarate + H2O (R02752, EC 4.2.1.40). Catalysed by glucarate dehydratase: GJG85_01380, gudD (GJG85_05800).
- 5-Dehydro-4-deoxy-D-glucarate <=> 2,5-Dioxopentanoate. 5-Dehydro-4-deoxy-D-glucarate <=> 2,5-Dioxopentanoate + H2O + CO2 (R02279, EC 4.2.1.41). Catalysed by 5-dehydro-4-deoxyglucarate dehydratase: kdgD (GJG85_23730).
- 2,5-Dioxopentanoate <=> 2-Oxoglutarate. 2,5-Dioxopentanoate + NADP+ + H2O <=> 2-Oxoglutarate + NADPH + H+ (R00264, EC 1.2.1.26, 1.2.1.3). Catalysed by aldehyde dehydrogenase (NAD+): GJG85_09070, GJG85_12805, GJG85_20205, GJG85_32910; 2,5-dioxopentanoate dehydrogenase: GJG85_17470, GJG85_23750.
- 5-Dehydro-4-deoxy-D-glucarate <=> 2-Hydroxy-3-oxopropanoate + Pyruvate. 5-Dehydro-4-deoxy-D-glucarate <=> Pyruvate + 2-Hydroxy-3-oxopropanoate (R02754, EC 4.1.2.20). Catalysed by 2-dehydro-3-deoxyglucarate aldolase: GJG85_16535.
- 2-Hydroxy-3-oxopropanoate + Pyruvate <=> 2-Dehydro-3-deoxy-D-glucarate (R03277, EC 4.1.2.20). Catalysed by 2-dehydro-3-deoxyglucarate aldolase: GJG85_16535.
- D-Glucarate <=> 2-Dehydro-3-deoxy-D-glucarate. D-Glucarate <=> 2-Dehydro-3-deoxy-D-glucarate + H2O (R08056, EC 4.2.1.40). Catalysed by glucarate dehydratase: GJG85_01380, gudD.
- 2-Dehydro-3-deoxy-L-arabinonate <=> 2,5-Dioxopentanoate. 2-Dehydro-3-deoxy-L-arabinonate <=> 2,5-Dioxopentanoate + H2O (R02278, EC 4.2.1.43). Catalysed by 2-keto-3-deoxy-L-arabinonate dehydratase: GJG85_25220, GJG85_33075.
- D-Galacturonate => D-Galactaro-1,5-lactone. D-Galacturonate + NAD+ <=> D-Galactaro-1,5-lactone + NADH + H+ (R10841, EC 1.1.1.203). Catalysed by uronate dehydrogenase: GJG85_26780.
- D-Galactaro-1,5-lactone <=> D-Galactaro-1,4-lactone (R10846, EC 5.4.1.4). Catalysed by D-galactarolactone isomerase: GJG85_19595.
- L-Arabinose <=> L-Arabinono-1,4-lactone. L-Arabinose + NAD+ <=> L-Arabinono-1,4-lactone + NADH + H+ (R01757, EC 1.1.1.376). Catalysed by L-arabinose 1-dehydrogenase: GJG85_25215.
- L-Arabinono-1,4-lactone <=> L-Arabinonate. L-Arabinono-1,4-lactone + H2O <=> L-Arabinonate (R02526, EC 3.1.1.15). Catalysed by L-arabinonolactonase: GJG85_25195.
- L-Arabinonate <=> 2-Dehydro-3-deoxy-L-arabinonate. L-Arabinonate <=> 2-Dehydro-3-deoxy-L-arabinonate + H2O (R02522, EC 4.2.1.25). Catalysed by L-arabonate dehydrase: GJG85_25230.
- D-Galactarate <=> 5-Dehydro-4-deoxy-D-glucarate. D-Galactarate <=> 5-Dehydro-4-deoxy-D-glucarate + H2O (R05608, EC 4.2.1.42). Catalysed by galactarate dehydratase: garD (GJG85_23725).
- L-Arabinose <=> L-Arabinono-1,4-lactone. L-Arabinose + NADP+ <=> L-Arabinono-1,4-lactone + NADPH + H+ (R10787, EC 1.1.1.376). Catalysed by L-arabinose 1-dehydrogenase: GJG85_25215.

This pathway is Ascorbate and aldarate metabolism - Burkholderia sp. MS389.
KEGG pathway burm00053
Class: Metabolism > Carbohydrate metabolism
